Pathway: Biosynthesis of secondary metabolites - Vibrio parahaemolyticus BB22OP (part 2 of 3)
KEGG pathway vpb01110
Organism: Vibrio parahaemolyticus BB22OP (Prokaryotes > Bacteria > other Gammaproteobacteria > Vibrio)
Genes are placed on KEGG's reference pathway by orthology. The organism may not use every step.

Ubiquinone biosynthesis, prokaryotes, chorismate (+ polyprenyl-PP) => ubiquinol (module M00117, partly present)
(2) 4-Hydroxybenzoate + all-trans-Polyprenyl diphosphate <=> 4-Hydroxy-3-polyprenylbenzoate. all-trans-Polyprenyl diphosphate + 4-Hydroxybenzoate <=> 4-Hydroxy-3-polyprenylbenzoate + Diphosphate (R05000, EC 2.5.1.39). Catalysed by 4-hydroxybenzoate polyprenyltransferase: VPBB_2786.
(3) 4-Hydroxy-3-polyprenylbenzoate <=> 2-Polyprenylphenol. 2-Polyprenylphenol + CO2 <=> 4-Hydroxy-3-polyprenylbenzoate (R04985, EC 4.1.1.98). Catalysed by 4-hydroxy-3-polyprenylbenzoate decarboxylase: VPBB_2831; flavin prenyltransferase: VPBB_0325.
(4) 2-Polyprenylphenol <=> 2-Polyprenyl-6-hydroxyphenol. 2-Polyprenylphenol + NADPH + H+ + Oxygen <=> 2-Polyprenyl-6-hydroxyphenol + NADP+ + H2O (R08768, EC 1.14.13.240). Catalysed by 2-polyprenylphenol 6-hydroxylase: VPBB_2407.
(5) 2-Polyprenyl-6-hydroxyphenol <=> 2-Polyprenyl-6-methoxyphenol. Reaction R08769. No gene is listed for this step.
(6) 2-Polyprenyl-6-methoxyphenol <=> 2-Methoxy-6-all-trans-polyprenyl-1,4-benzoquinol. 2-Polyprenyl-6-methoxyphenol + Oxygen <=> 2-Methoxy-6-all-trans-polyprenyl-1,4-benzoquinol + H2O (R12658, EC 1.14.13.-). Catalysed by 2-octaprenyl-6-methoxyphenol hydroxylase: VPBB_2408.
(7) 2-Methoxy-6-all-trans-polyprenyl-1,4-benzoquinol <=> 5-Methoxy-2-methyl-3-(all-trans-polyprenyl)benzene-1,4-diol. S-Adenosyl-L-methionine + 2-Methoxy-6-all-trans-polyprenyl-1,4-benzoquinol <=> S-Adenosyl-L-homocysteine + 5-Methoxy-2-methyl-3-(all-trans-polyprenyl)benzene-1,4-diol (R09737, EC 2.1.1.201). Catalysed by demethylmenaquinone methyltransferase / 2-methoxy-6-polyprenyl-1,4-benzoquinol methylase: VPBB_0090.
(8) 5-Methoxy-2-methyl-3-(all-trans-polyprenyl)benzene-1,4-diol <=> 3-Demethylubiquinol. 5-Methoxy-2-methyl-3-(all-trans-polyprenyl)benzene-1,4-diol + Reduced acceptor + Oxygen <=> 3-Demethylubiquinol + Acceptor + H2O (R12067, EC 1.14.99.60). Catalysed by 3-demethoxyubiquinol 3-hydroxylase: VPBB_0705.
(9) 3-Demethylubiquinol <=> Ubiquinol. Reaction R12657. No gene is listed for this step.

Photorespiration (module M00532, partly present)
(1) D-Ribulose 1,5-bisphosphate <=> 2-Phosphoglycolate + 3-Phospho-D-glycerate. Reaction R03140. No gene is listed for this step.
(2) 2-Phosphoglycolate <=> Glycolate. 2-Phosphoglycolate + H2O <=> Glycolate + Orthophosphate (R01334, EC 3.1.3.18). Catalysed by phosphoglycolate phosphatase: VPBB_2656.
(3) Glycolate + Oxygen <=> Glyoxylate + Hydrogen peroxide. Reaction R00475. No gene is listed for this step.
(4) Hydrogen peroxide <=> Oxygen. 2 Hydrogen peroxide <=> Oxygen + 2 H2O (R00009, EC 1.11.1.6). Catalysed by catalase: VPBB_A0285, VPBB_A1291.
(5) From the product of step 3: Glyoxylate + L-Glutamate <=> 2-Oxoglutarate + Glycine. Glycine + 2-Oxoglutarate <=> Glyoxylate + L-Glutamate (R00372, EC 2.6.1.44, 2.6.1.-). Catalysed by alanine-glyoxylate transaminase / serine-glyoxylate transaminase / serine-pyruvate transaminase: VPBB_2534; 2-aminoadipate transaminase: VPBB_A0370.
- Alternative to step 5: Glyoxylate => Glycine. L-Alanine + Glyoxylate <=> Pyruvate + Glycine (R00369, EC 2.6.1.44, 2.6.1.-). Catalysed by alanine-glyoxylate transaminase / serine-glyoxylate transaminase / serine-pyruvate transaminase: VPBB_2534; 2-aminoadipate transaminase: VPBB_A0370.
(6) Glycine <=> L-Serine. 5,10-Methylenetetrahydrofolate + Glycine + H2O <=> Tetrahydrofolate + L-Serine (R00945, EC 2.1.2.1). Catalysed by glycine hydroxymethyltransferase: VPBB_0686, VPBB_A0750.
(7) L-Serine + Glyoxylate <=> Hydroxypyruvate + Glycine (R00588, EC 2.6.1.45). Catalysed by alanine-glyoxylate transaminase / serine-glyoxylate transaminase / serine-pyruvate transaminase: VPBB_2534.
(8) Hydroxypyruvate <=> D-Glycerate. D-Glycerate + NAD+ <=> Hydroxypyruvate + NADH + H+ (R01388, EC 1.1.1.29). Catalysed by glycerate dehydrogenase: VPBB_2497.
(9) D-Glycerate <=> 3-Phospho-D-glycerate. Reaction R01514. No gene is listed for this step.
(10) From the product of step 7: Glycine <=> Ammonia. Glycine + Tetrahydrofolate + NAD+ <=> 5,10-Methylenetetrahydrofolate + Ammonia + CO2 + NADH + H+ (R01221, EC 1.4.1.27). Catalysed by glycine cleavage system P protein (glycine dehydrogenase): VPBB_A0748; dihydrolipoyl dehydrogenase: VPBB_2339; glycine cleavage system T protein (aminomethyltransferase): VPBB_A0752; glycine cleavage system H protein: VPBB_A0749.

Siroheme biosynthesis, glutamyl-tRNA => siroheme (module M00846, partly present)
(1) L-Glutamyl-tRNA(Glu) <=> (S)-4-Amino-5-oxopentanoate. Reaction R04109 (VPBB_0711), as in step 2 of module M00121.
(2) (S)-4-Amino-5-oxopentanoate <=> 5-Aminolevulinate. Reaction R02272 (VPBB_2300), as in step 3 of module M00121.
(3) 5-Aminolevulinate <=> Porphobilinogen. Reaction R00036 (VPBB_0097), as in step 4 of module M00121.
(4) Porphobilinogen <=> Hydroxymethylbilane. Reaction R00084 (VPBB_2825), as in step 5 of module M00121.
(5) Hydroxymethylbilane <=> Uroporphyrinogen III. Reaction R03165 (VPBB_2826), as in step 6 of module M00121.
(6) Uroporphyrinogen III <=> Precorrin 2. 2 S-Adenosyl-L-methionine + Uroporphyrinogen III <=> 2 S-Adenosyl-L-homocysteine + Precorrin 2 (R03194, EC 2.1.1.107). Catalysed by uroporphyrin-III C-methyltransferase: VPBB_0304, VPBB_A0896, VPBB_A0968; uroporphyrin-III C-methyltransferase: VPBB_2827.
(7) Precorrin 2 <=> Sirohydrochlorin. Precorrin 2 + NAD+ <=> Sirohydrochlorin + NADH + H+ (R03947, EC 1.3.1.76). Catalysed by precorrin-2 dehydrogenase: VPBB_1478.
(8) Sirohydrochlorin <=> Siroheme. Reaction R02864. No gene is listed for this step.

Ubiquinone biosynthesis, O2-independent, prokaryotes, chorismate (+ polyprenyl-PP) => ubiquinol (module M00989, partly present)
(1) Chorismate <=> 4-Hydroxybenzoate. Reaction R01302 (VPBB_2787), as in step 1 of module M00117.
(2) 4-Hydroxybenzoate + all-trans-Polyprenyl diphosphate <=> 4-Hydroxy-3-polyprenylbenzoate. Reaction R05000 (VPBB_2786), as in step 2 of module M00117.
(3) 4-Hydroxy-3-polyprenylbenzoate <=> 2-Polyprenylphenol. Reaction R04985 (VPBB_2831, VPBB_0325), as in step 3 of module M00117.
(4) 2-Polyprenylphenol <=> 2-Polyprenyl-6-hydroxyphenol. 2-Polyprenylphenol + Prephenate + Acceptor <=> 2-Polyprenyl-6-hydroxyphenol + Phenylpyruvate + CO2 + Reduced acceptor (R13439, EC 1.97.1.15). Catalysed by 2-(all-trans-polyprenyl)phenol 6-hydroxylase (prephenate) UbiU: VPBB_2273; 2-(all-trans-polyprenyl)phenol 6-hydroxylase (prephenate) UbiV: VPBB_2274.
(5) 2-Polyprenyl-6-hydroxyphenol <=> 2-Polyprenyl-6-methoxyphenol. Reaction R08769. No gene is listed for this step.
(6) 2-Polyprenyl-6-methoxyphenol <=> 2-Methoxy-6-all-trans-polyprenyl-1,4-benzoquinol. 2-Polyprenyl-6-methoxyphenol + Prephenate + Acceptor <=> 2-Methoxy-6-all-trans-polyprenyl-1,4-benzoquinol + Phenylpyruvate + CO2 + Reduced acceptor (R13440, EC 1.97.1.15). Catalysed by 2-(all-trans-polyprenyl)phenol 6-hydroxylase (prephenate) UbiU: VPBB_2273; 2-(all-trans-polyprenyl)phenol 6-hydroxylase (prephenate) UbiV: VPBB_2274.
(7) 2-Methoxy-6-all-trans-polyprenyl-1,4-benzoquinol <=> 5-Methoxy-2-methyl-3-(all-trans-polyprenyl)benzene-1,4-diol. Reaction R09737 (VPBB_0090), as in step 7 of module M00117.
(8) 5-Methoxy-2-methyl-3-(all-trans-polyprenyl)benzene-1,4-diol <=> 3-Demethylubiquinol. 5-Methoxy-2-methyl-3-(all-trans-polyprenyl)benzene-1,4-diol + Prephenate + Acceptor <=> 3-Demethylubiquinol + Phenylpyruvate + CO2 + Reduced acceptor (R13441, EC 1.97.1.15). Catalysed by 2-(all-trans-polyprenyl)phenol 6-hydroxylase (prephenate) UbiU: VPBB_2273; 2-(all-trans-polyprenyl)phenol 6-hydroxylase (prephenate) UbiV: VPBB_2274.
(9) 3-Demethylubiquinol <=> Ubiquinol. Reaction R12657. No gene is listed for this step.

Pantothenate biosynthesis, valine/L-aspartate => pantothenate (module M00119, partly present)
(1) L-Valine <=> 3-Methyl-2-oxobutanoic acid. Reaction R01214 (VPBB_2909), as in step 5 of module M00019.
(2) 3-Methyl-2-oxobutanoic acid <=> 2-Dehydropantoate. 5,10-Methylenetetrahydrofolate + 3-Methyl-2-oxobutanoic acid + H2O <=> Tetrahydrofolate + 2-Dehydropantoate (R01226, EC 2.1.2.11). Catalysed by 3-methyl-2-oxobutanoate hydroxymethyltransferase: VPBB_2330.
(3) 2-Dehydropantoate <=> (R)-Pantoate. (R)-Pantoate + NADP+ <=> 2-Dehydropantoate + NADPH + H+ (R02472, EC 1.1.1.169). Catalysed by 2-dehydropantoate 2-reductase: VPBB_2192.
(4) New starting compound: L-Aspartate <=> beta-Alanine. L-Aspartate <=> beta-Alanine + CO2 (R00489, EC 4.1.1.11). Catalysed by aspartate 1-decarboxylase: VPBB_1160.
(5) (R)-Pantoate + beta-Alanine <=> Pantothenate. ATP + (R)-Pantoate + beta-Alanine <=> AMP + Diphosphate + Pantothenate (R02473, EC 6.3.2.1). Catalysed by pantoate--beta-alanine ligase: VPBB_2331.

Ornithine-ammonia cycle (module M00978, partly present)
(1) Ammonia <=> L-Glutamine. ATP + L-Glutamate + Ammonia <=> ADP + Orthophosphate + L-Glutamine (R00253, EC 6.3.1.2). Catalysed by glutamine synthetase: VPBB_0111.
(2) L-Glutamine <=> Carbamoyl phosphate. 2 ATP + L-Glutamine + HCO3- + H2O <=> 2 ADP + Orthophosphate + L-Glutamate + Carbamoyl phosphate (R00575, EC 6.3.5.5). Catalysed by carbamoyl-phosphate synthase large subunit: VPBB_0451; carbamoyl-phosphate synthase small subunit: VPBB_0450.
(3) Carbamoyl phosphate <=> L-Citrulline. Carbamoyl phosphate + L-Ornithine <=> Orthophosphate + L-Citrulline (R01398, EC 2.1.3.3). Catalysed by ornithine carbamoyltransferase: VPBB_2473.
(4) L-Citrulline <=> N-(L-Arginino)succinate. ATP + L-Citrulline + L-Aspartate <=> AMP + Diphosphate + N-(L-Arginino)succinate (R01954, EC 6.3.4.5). Catalysed by argininosuccinate synthase: VPBB_2614.
(5) N-(L-Arginino)succinate <=> L-Arginine. N-(L-Arginino)succinate <=> Fumarate + L-Arginine (R01086, EC 4.3.2.1). Catalysed by argininosuccinate lyase / amino-acid N-acetyltransferase: VPBB_2613.
(6) L-Arginine <=> CO2 + Ammonia. Reaction R13308. No gene is listed for this step.

Trehalose biosynthesis, D-glucose-1P => trehalose (module M00565, partly present)
(1) D-Glucose 1-phosphate <=> ADP-glucose. ATP + D-Glucose 1-phosphate <=> Diphosphate + ADP-glucose (R00948, EC 2.7.7.27). Catalysed by glucose-1-phosphate adenylyltransferase: VPBB_0974, VPBB_A0779.
(2) ADP-glucose <=> Amylose. ADP-glucose + Amylose <=> ADP + Amylose (R02421, EC 2.4.1.21). Catalysed by starch synthase: VPBB_0975.
(3) Amylose <=> Starch (R02110, EC 2.4.1.18). Catalysed by 1,4-alpha-glucan branching enzyme: VPBB_A1482.
(4) Starch <=> Maltodextrin. Starch + n H2O <=> (n+1) Maltodextrin (R11261, EC 3.2.1.68). Catalysed by isoamylase: VPBB_A1508.
(5) Maltodextrin <=> 1-alpha-D-[(1->4)-alpha-D-Glucosyl](n-1)-alpha-D-glucopyranoside. Reaction R01824. No gene is listed for this step.
(6) 1-alpha-D-[(1->4)-alpha-D-Glucosyl](n-1)-alpha-D-glucopyranoside <=> alpha,alpha-Trehalose. Reaction R11256. No gene is listed for this step.

dTDP-L-Rha biosynthesis, Glc-1P => dTDP-L-Rha (module M00793, partly present)
(1) D-Glucose 1-phosphate <=> dTDP-glucose. dTTP + D-Glucose 1-phosphate <=> Diphosphate + dTDP-glucose (R02328, EC 2.7.7.24). Catalysed by glucose-1-phosphate thymidylyltransferase: VPBB_0205.
(2) dTDP-glucose <=> dTDP-4-oxo-6-deoxy-D-glucose. dTDP-glucose <=> dTDP-4-oxo-6-deoxy-D-glucose + H2O (R06513, EC 4.2.1.46). Catalysed by dTDP-glucose 4,6-dehydratase: VPBB_0204.
(3) dTDP-4-oxo-6-deoxy-D-glucose <=> dTDP-4-dehydro-beta-L-rhamnose. Reaction R06514. No gene is listed for this step.
(4) dTDP-4-dehydro-beta-L-rhamnose <=> dTDP-L-rhamnose. Reaction R02777. No gene is listed for this step.

Further reactions
- 3-Oxo-OPC8-CoA <=> OPC6-CoA. OPC6-CoA + Acetyl-CoA <=> CoA + 3-Oxo-OPC8-CoA (R07891, EC 2.3.1.16). Catalysed by acetyl-CoA acyltransferase: VPBB_0028, VPBB_2027.
- 3-Oxo-OPC6-CoA <=> OPC4-CoA. OPC4-CoA + Acetyl-CoA <=> CoA + 3-Oxo-OPC6-CoA (R07895, EC 2.3.1.16). Catalysed by acetyl-CoA acyltransferase: VPBB_0028, VPBB_2027.
- 3-Oxo-OPC4-CoA <=> (+)-7-Isojasmonic acid CoA. (+)-7-Isojasmonic acid CoA + Acetyl-CoA <=> CoA + 3-Oxo-OPC4-CoA (R07899, EC 2.3.1.16). Catalysed by acetyl-CoA acyltransferase: VPBB_0028, VPBB_2027.
- Acetyl-CoA <=> Acetoacetyl-CoA. 2 Acetyl-CoA <=> CoA + Acetoacetyl-CoA (R00238, EC 2.3.1.16, 2.3.1.9). Catalysed by acetyl-CoA C-acetyltransferase: VPBB_A0566, VPBB_A1026, VPBB_A1104; acetyl-CoA acyltransferase: VPBB_0028, VPBB_2027.
- (S)-3-Hydroxy-3-methylglutaryl-CoA <=> (R)-Mevalonate. (R)-Mevalonate + CoA + 2 NADP+ <=> (S)-3-Hydroxy-3-methylglutaryl-CoA + 2 NADPH + 2 H+ (R02082, EC 1.1.1.34). Catalysed by hydroxymethylglutaryl-CoA reductase (NADPH): VPBB_A0880.
- trans-Anhydromevalonate 5-phosphate <=> Isopentenyl phosphate. trans-Anhydromevalonate 5-phosphate <=> Isopentenyl phosphate + CO2 (R12895, EC 4.1.1.126). Catalysed by flavin prenyltransferase: VPBB_0325.
- D-Fructose 6-phosphate <=> D-Mannose 6-phosphate. D-Mannose 6-phosphate <=> D-Fructose 6-phosphate (R00772, EC 5.3.1.8). Catalysed by mannose-6-phosphate isomerase: VPBB_0243, VPBB_A0879, VPBB_A1297.
- D-Mannose 6-phosphate <=> D-Mannose 1-phosphate (R01818, EC 5.4.2.8). Catalysed by phosphomannomutase: VPBB_0242, VPBB_A0484.
- D-Mannose 1-phosphate <=> GDP-mannose. GTP + D-Mannose 1-phosphate <=> Diphosphate + GDP-mannose (R00885, EC 2.7.7.13). Catalysed by mannose-1-phosphate guanylyltransferase: VPBB_0241.
- Anthraniloyl-CoA <=> 2-Methylquinolin-4-ol. Anthraniloyl-CoA + 2 Malonyl-CoA <=> 2-Methylquinolin-4-ol + 3 CO2 + 3 CoA (R12049, EC 2.3.1.-). Catalysed by acyl carrier protein: VPBB_0853, VPBB_0854, VPBB_1887.
- Indoleglycerol phosphate <=> Indole. Indoleglycerol phosphate <=> Indole + D-Glyceraldehyde 3-phosphate (R02340, EC 4.2.1.20). Catalysed by tryptophan synthase alpha chain: VPBB_1802; tryptophan synthase beta chain: VPBB_1801, VPBB_A0534.
- L-Methionine <=> S-Adenosyl-L-methionine. Orthophosphate + Diphosphate + S-Adenosyl-L-methionine <=> ATP + L-Methionine + H2O (R00177, EC 2.5.1.6). Catalysed by S-adenosylmethionine synthetase: VPBB_2426.
- Prephenate <=> L-Arogenate. Oxaloacetate + L-Arogenate <=> L-Aspartate + Prephenate (R01731, EC 2.6.1.57). Catalysed by aromatic-amino-acid transaminase: VPBB_1741.
- L-Arogenate <=> L-Phenylalanine. L-Arogenate <=> L-Phenylalanine + H2O + CO2 (R00691, EC 4.2.1.51, 4.2.1.91). Catalysed by cyclohexadienyl dehydratase: VPBB_2914; chorismate mutase / prephenate dehydratase: VPBB_0528.
- L-Lysine <=> Cadaverine. L-Lysine <=> Cadaverine + CO2 (R00462, EC 4.1.1.18). Catalysed by lysine decarboxylase: VPBB_2740.
- L-Glutamate + L-Cysteine => gamma-L-Glutamyl-L-cysteine. ATP + L-Glutamate + L-Cysteine <=> ADP + Orthophosphate + gamma-L-Glutamyl-L-cysteine (R00894, EC 6.3.2.2). Catalysed by glutamate---cysteine ligase: VPBB_2361.
- trans,trans-Farnesyl diphosphate <=> di-trans,poly-cis-Undecaprenyl diphosphate. trans,trans-Farnesyl diphosphate + 8 Isopentenyl diphosphate <=> di-trans,poly-cis-Undecaprenyl diphosphate + 8 Diphosphate (R06447, EC 2.5.1.31). Catalysed by undecaprenyl diphosphate synthase: VPBB_2130.
- trans,trans-Farnesyl diphosphate <=> all-trans-Octaprenyl diphosphate. trans,trans-Farnesyl diphosphate + 5 Isopentenyl diphosphate <=> all-trans-Octaprenyl diphosphate + 5 Diphosphate (R09248, EC 2.5.1.90). Catalysed by octaprenyl-diphosphate synthase: VPBB_0336.
- Acyl-carrier protein + Malonyl-CoA <=> Malonyl-[acyl-carrier protein]. Malonyl-CoA + Acyl-carrier protein <=> CoA + Malonyl-[acyl-carrier protein] (R01626, EC 2.3.1.39). Catalysed by [acyl-carrier-protein] S-malonyltransferase: VPBB_1889.
- Acetyl-CoA <=> Malonyl-CoA. ATP + Acetyl-CoA + HCO3- <=> ADP + Orthophosphate + Malonyl-CoA (R00742, EC 6.4.1.2). Catalysed by acetyl-CoA carboxylase, biotin carboxylase subunit: VPBB_2730; acetyl-CoA carboxylase carboxyl transferase subunit beta: VPBB_2008, VPBB_A0735; acetyl-CoA carboxylase biotin carboxyl carrier protein: VPBB_2729.
- Acetate <=> Acetyl-CoA. ATP + Acetate + CoA <=> AMP + Diphosphate + Acetyl-CoA (R00235, EC 6.2.1.1). Catalysed by acetyl-CoA synthetase: VPBB_2727.
- Propanoyl-CoA + Acetyl-CoA <=> 2-Methylacetoacetyl-CoA. Propanoyl-CoA + Acetyl-CoA <=> CoA + 2-Methylacetoacetyl-CoA (R00927, EC 2.3.1.16). Catalysed by acetyl-CoA acyltransferase: VPBB_0028, VPBB_2027.
- Acetaldehyde <=> Acetate. Acetaldehyde + NADP+ + H2O <=> Acetate + NADPH + H+ (R00711, EC 1.2.1.-). Catalysed by aldehyde dehydrogenase: VPBB_1562.
- Malonyl-CoA <=> Dodecanoyl-[acyl-carrier protein]. Malonyl-CoA + Acetyl-CoA <=> Dodecanoyl-[acyl-carrier protein] (R11671). Catalysed by 3-oxoacyl-[acyl-carrier protein] reductase: VPBB_0841, VPBB_1888, VPBB_A0572, VPBB_A1020, VPBB_A1186; [acyl-carrier-protein] S-malonyltransferase: VPBB_1889.
- L-Aspartate <=> Oxaloacetate. L-Aspartate + 2-Oxoglutarate <=> Oxaloacetate + L-Glutamate (R00355, EC 2.6.1.1). Catalysed by aspartate aminotransferase: VPBB_A0858.
- Oxaloacetate <=> Phosphoenolpyruvate. ATP + Oxaloacetate <=> ADP + Phosphoenolpyruvate + CO2 (R00341, EC 4.1.1.49). Catalysed by phosphoenolpyruvate carboxykinase (ATP): VPBB_0119.
- Phosphoenolpyruvate + Glycerone <=> Pyruvate + Glycerone phosphate (R01012, EC 2.7.1.121). Catalysed by phosphoenolpyruvate---glycerone phosphotransferase subunit DhaK: VPBB_0371.
- Pyruvate <=> Phosphoenolpyruvate. ATP + Pyruvate + H2O <=> AMP + Phosphoenolpyruvate + Orthophosphate (R00199, EC 2.7.9.2). Catalysed by pyruvate, water dikinase: VPBB_A0343.
- Pyruvate <=> Phosphoenolpyruvate. ATP + Pyruvate <=> ADP + Phosphoenolpyruvate (R00200, EC 2.7.1.40). Catalysed by pyruvate kinase: VPBB_0364, VPBB_1875, VPBB_A0770.
- Pyruvate <=> Acetyl-CoA. Pyruvate + CoA + NAD+ <=> Acetyl-CoA + CO2 + NADH + H+ (R00209, EC 1.2.1.104). Catalysed by pyruvate dehydrogenase E1 component: VPBB_2341; dihydrolipoyl dehydrogenase: VPBB_2339; pyruvate dehydrogenase E2 component (dihydrolipoyllysine-residue acetyltransferase): VPBB_2340.
- 4-Coumarate <=> 4-Hydroxystyrene. 4-Coumarate <=> 4-Hydroxystyrene + CO2 (R02952, EC 4.1.1.102). Catalysed by flavin prenyltransferase: VPBB_0325.
- Sinapyl alcohol <=> Syringyl lignin (R03919, EC 1.11.1.21). Catalysed by catalase-peroxidase: VPBB_A0408, VPBB_A0708.
- L-Tyrosine <=> 3-(4-Hydroxyphenyl)pyruvate. L-Tyrosine + 2-Oxoglutarate <=> 3-(4-Hydroxyphenyl)pyruvate + L-Glutamate (R00734, EC 2.6.1.1, 2.6.1.57, 2.6.1.9). Catalysed by aspartate aminotransferase: VPBB_A0858; histidinol-phosphate aminotransferase: VPBB_1066; aromatic-amino-acid transaminase: VPBB_1741.
- Coniferyl alcohol <=> Guaiacyl lignin (R02596, EC 1.11.1.21). Catalysed by catalase-peroxidase: VPBB_A0408, VPBB_A0708.
- 4-Coumaryl alcohol <=> p-Hydroxyphenyl lignin (R04007, EC 1.11.1.21). Catalysed by catalase-peroxidase: VPBB_A0408, VPBB_A0708.
- Dimethylallyl diphosphate <=> 1-Hydroxy-2-methyl-2-butenyl 4-diphosphate. Dimethylallyl diphosphate + 2 Oxidized ferredoxin + H2O <=> 1-Hydroxy-2-methyl-2-butenyl 4-diphosphate + 2 Reduced ferredoxin + 2 H+ (R08210, EC 1.17.7.4). Catalysed by 4-hydroxy-3-methylbut-2-en-1-yl diphosphate reductase: VPBB_0511.
- Menaquinone <=> Menaquinol. Menaquinone + H+ + NADH <=> Menaquinol + NAD+ (R02964, EC 1.6.5.2). Catalysed by NAD(P)H dehydrogenase (quinone): VPBB_2096, VPBB_A1587.
- Phylloquinol <=> Phylloquinone. Phylloquinone + NADH + H+ <=> Phylloquinol + NAD+ (R03816, EC 1.6.5.2). Catalysed by NAD(P)H dehydrogenase (quinone): VPBB_2096, VPBB_A1587.
- Diacetyl <=> (S)-Acetoin. Diacetyl + NADH + H+ <=> (S)-Acetoin + NAD+ (R09078, EC 1.1.1.304). Catalysed by meso-butanediol dehydrogenase / (S,S)-butanediol dehydrogenase / diacetyl reductase: VPBB_A0353.
- L-Valine <=> 3-Methyl-2-oxobutanoic acid. L-Valine + Pyruvate <=> 3-Methyl-2-oxobutanoic acid + L-Alanine (R01215, EC 2.6.1.66). Catalysed by valine--pyruvate aminotransferase: VPBB_0017; alanine-synthesizing transaminase: VPBB_0885.
- 2-Oxoglutarate <=> Succinyl-CoA. 2-Oxoglutarate + CoA + NAD+ <=> Succinyl-CoA + CO2 + NADH + H+ (R08549, EC 1.2.1.105). Catalysed by 2-oxoglutarate dehydrogenase E1 component: VPBB_0804; dihydrolipoyl dehydrogenase: VPBB_2339; 2-oxoglutarate dehydrogenase E2 component (dihydrolipoamide succinyltransferase): VPBB_0805.
- L-Glutamate <=> 2-Oxoglutarate. 2 L-Glutamate + NADP+ <=> L-Glutamine + 2-Oxoglutarate + NADPH + H+ (R00114, EC 1.4.1.13). Catalysed by glutamate synthase (NADPH) large chain: VPBB_0461, VPBB_0463; glutamate synthase (NADPH) small chain: VPBB_0460, VPBB_0462, VPBB_1125.
- L-Glutamate <=> L-Glutamyl 5-phosphate. ATP + L-Glutamate <=> ADP + L-Glutamyl 5-phosphate (R00239, EC 2.7.2.11). Catalysed by glutamate 5-kinase: VPBB_0646.
- L-Glutamate <=> N-Acetyl-L-glutamate. Acetyl-CoA + L-Glutamate <=> CoA + N-Acetyl-L-glutamate (R00259, EC 2.3.1.1). Catalysed by argininosuccinate lyase / amino-acid N-acetyltransferase: VPBB_2613; amino-acid N-acetyltransferase: VPBB_2200.
- N-Acetyl-L-glutamate <=> N-Acetyl-L-glutamate 5-phosphate. ATP + N-Acetyl-L-glutamate <=> ADP + N-Acetyl-L-glutamate 5-phosphate (R02649, EC 2.7.2.8). Catalysed by acetylglutamate kinase: VPBB_2615.
- L-Glutamate + L-Aspartate 4-semialdehyde <=> 2-Oxoglutarate + L-2,4-Diaminobutanoate (R06977, EC 2.6.1.76). Catalysed by diaminobutyrate-2-oxoglutarate transaminase: VPBB_1580, VPBB_1784.
- Uroporphyrinogen I <=> Coproporphyrinogen I. Uroporphyrinogen I <=> Coproporphyrinogen I + 4 CO2 (R04972, EC 4.1.1.37). Catalysed by uroporphyrinogen decarboxylase: VPBB_2754.
- Heme <=> Heme O. Heme + H2O + trans,trans-Farnesyl diphosphate <=> Heme O + Diphosphate (R07411, EC 2.5.1.141). Catalysed by heme o synthase: VPBB_A0493, VPBB_A0577.
- Heme O <=> Heme A. Heme O + H2O + 2 Acceptor <=> Heme A + 2 Reduced acceptor (R07412, EC 1.17.99.9). Catalysed by heme a synthase: VPBB_A0492.
- Heme <=> Biliverdin-IX-delta. Heme + 3 Reduced acceptor + 3 Oxygen <=> Biliverdin-IX-delta + CO + Fe2+ + 3 Acceptor + 3 H2O (R11816, EC 1.14.99.58). Catalysed by heme oxygenase (biliverdin-IX-beta and delta-forming): VPBB_A0398.
- 3-Phospho-D-glycerate <=> 3-Phospho-D-glyceroyl phosphate. ATP + 3-Phospho-D-glycerate <=> ADP + 3-Phospho-D-glyceroyl phosphate (R01512, EC 2.7.2.3). Catalysed by phosphoglycerate kinase: VPBB_2420.
- 3-Phospho-D-glycerate <=> 3-Phosphonooxypyruvate. 3-Phospho-D-glycerate + NAD+ <=> 3-Phosphonooxypyruvate + NADH + H+ (R01513, EC 1.1.1.95). Catalysed by D-3-phosphoglycerate dehydrogenase / 2-oxoglutarate reductase: VPBB_1687, VPBB_2413.
- L-Serine <=> Pyruvate. L-Serine <=> Pyruvate + Ammonia (R00220, EC 4.3.1.17, 4.3.1.19). Catalysed by L-serine dehydratase: VPBB_1731, VPBB_A0234; threonine dehydratase: VPBB_2911.
- L-Serine <=> O-Phospho-L-serine. O-Phospho-L-serine + H2O <=> L-Serine + Orthophosphate (R00582, EC 3.1.3.3). Catalysed by phosphoserine phosphatase: VPBB_2257.
- O-Phospho-L-serine <=> 3-Phosphonooxypyruvate. O-Phospho-L-serine + 2-Oxoglutarate <=> 3-Phosphonooxypyruvate + L-Glutamate (R04173, EC 2.6.1.52). Catalysed by phosphoserine aminotransferase: VPBB_1170.
- L-Cystathionine <=> L-Homocysteine. L-Cystathionine + H2O <=> L-Homocysteine + Ammonia + Pyruvate (R01286, EC 4.4.1.13). Catalysed by cysteine-S-conjugate beta-lyase: VPBB_1108.
- L-Homocysteine <=> L-Methionine. 5-Methyltetrahydrofolate + L-Homocysteine <=> Tetrahydrofolate + L-Methionine (R00946, EC 2.1.1.13). Catalysed by 5-methyltetrahydrofolate--homocysteine methyltransferase: VPBB_2537.
- 2-(2'-Methylthio)ethylmalic acid <=> 3-(2'-Methylthio)ethylmalic acid (R08620, EC 4.2.1.170). Catalysed by 3-isopropylmalate/(R)-2-methylmalate dehydratase large subunit: VPBB_0352.
- 2-Oxo-5-methylthiopentanoic acid <=> Homomethionine. 2-Oxo-5-methylthiopentanoic acid + L-Amino acid <=> Homomethionine + 2-Oxo acid (R08622, EC 2.6.1.-). Catalysed by branched-chain amino acid aminotransferase: VPBB_2909.
- L-Homocysteine <=> L-Methionine. 5-Methyltetrahydropteroyltri-L-glutamate + L-Homocysteine <=> Tetrahydropteroyltri-L-glutamate + L-Methionine (R04405, EC 2.1.1.14). Catalysed by 5-methyltetrahydropteroyltriglutamate--homocysteine methyltransferase: VPBB_1813, VPBB_1828.
- D-Glycerate <=> 2-Phospho-D-glycerate. D-Glycerate + ATP <=> 2-Phospho-D-glycerate + ADP (R08572, EC 2.7.1.165). Catalysed by glycerate 2-kinase: VPBB_A0108.
- 2-Phospho-D-glycerate <=> Phosphoenolpyruvate. 2-Phospho-D-glycerate <=> Phosphoenolpyruvate + H2O (R00658, EC 4.2.1.11). Catalysed by enolase 1/2/3: VPBB_2385.
- 2-Phospho-D-glycerate <=> 3-Phospho-D-glycerate (R01518, EC 5.4.2.12). Catalysed by 2,3-bisphosphoglycerate-independent phosphoglycerate mutase: VPBB_2679.
- Ammonia <=> L-Glutamine. L-Glutamine + H2O <=> L-Glutamate + Ammonia (R00256, EC 3.5.1.2, 6.3.5.5). Catalysed by glutaminase: VPBB_2443; carbamoyl-phosphate synthase large subunit: VPBB_0451; carbamoyl-phosphate synthase small subunit: VPBB_0450.
- L-Proline <=> (S)-1-Pyrroline-5-carboxylate. L-Proline + NAD+ <=> (S)-1-Pyrroline-5-carboxylate + NADH + H+ (R01248, EC 1.5.1.2). Catalysed by pyrroline-5-carboxylate reductase: VPBB_2437.
- L-Proline <=> (S)-1-Pyrroline-5-carboxylate. L-Proline + NADP+ <=> (S)-1-Pyrroline-5-carboxylate + NADPH + H+ (R01251, EC 1.5.1.2). Catalysed by pyrroline-5-carboxylate reductase: VPBB_2437.
- L-Proline <=> (S)-1-Pyrroline-5-carboxylate. L-Proline + Quinone <=> (S)-1-Pyrroline-5-carboxylate + Hydroquinone (R01253, EC 1.5.5.2). Catalysed by RHH-type transcriptional regulator, proline utilization regulon repressor / proline dehydrogenase / delta 1-pyrroline-5-carboxylate dehydrogenase: VPBB_A1577.
- ATP + Glycerol <=> ADP + sn-Glycerol 3-phosphate (R00847, EC 2.7.1.30). Catalysed by glycerol kinase: VPBB_2214.
- Links Glycerol and Glycerone. Glycerol + NAD+ <=> Glycerone + NADH + H+ (R01034, EC 1.1.1.6). Catalysed by glycerol dehydrogenase: VPBB_0370.
